Pyrimidine metabolism in an organism or community that the file does not name
Subsystem of YT_bin_6_pep (JianfengLiu1/Biohydrogen_GEMs_iMeta), a genome-scale metabolic model of an organism or community that the file does not name. It holds 4 reactions and 3 genes.
The model file names no subsystems; reactions are grouped by the subsystem or pathway that their identifiers have in BiGG, VMH, KEGG or MetaCyc, so a group may be only a fragment of its pathway.

1. DCMP deaminase, EC 3.5.4.12
   DCMP + H2O + H+ → DUMP + Ammonium  (cytosol)
   Genes: YT_bin_6_GM000438

2. Thymidylate synthase (FAD dependent), EC 2.1.1.148
   DUMP + H+ + 5,10-Methylenetetrahydrofolate + Nicotinamide adenine dinucleotide phosphate - reduced → DTMP + Nicotinamide adenine dinucleotide phosphate + 5,6,7,8-Tetrahydrofolate  (cytosol)

3. Pyrimidine-nucleoside phosphorylase (cytosine), EC 2.4.2.2
   Cytosine + Alpha-D-Ribose 1-phosphate ⇌ Cytidine + Phosphate  (cytosol)
   Genes: YT_bin_6_GM001155

4. Uridine kinase (ITP:Uridine), EC 2.7.1.48
   ITP + Uridine → H+ + IDP + UMP  (cytosol)
   Genes: YT_bin_6_GM000940

Genes: YT_bin_6_GM000438, YT_bin_6_GM001155, YT_bin_6_GM000940